Ubiquinone and other terpenoid-quinone biosynthesis in Enterococcus faecalis TX0635 WH245
Subsystem of AGORA2 Enterococcus faecalis TX0635 WH245, a genome-scale metabolic model of Enterococcus faecalis TX0635 WH245, version 2.01. It holds 24 reactions and 10 genes.

reaction | equation | compartment | EC | gene rule | PMID
CHRPL: Chorismate pyruvate lyase | chorismate → 4-hydroxybenzoate + Pyruvate | cytosol | 4.1.3.40 | - | -
HBZOPT: Hydroxybenzoate octaprenyltransferase | 4-hydroxybenzoate + all-trans-Octaprenyl diphosphate → 3-Octaprenyl-4-hydroxybenzoate + Diphosphate | cytosol | 2.5.1.39 | - | -
OPHBDC: Octaprenyl-hydroxybenzoate decarboxylase | 3-Octaprenyl-4-hydroxybenzoate + H+ → 2-Octaprenylphenol + CO2 | cytosol | 4.1.1.- | - | -
OPHHX3: 2-Octaprenylphenol hydroxylase (anaerobic) | 2-Octaprenylphenol + 2 ATP + 3 H2O + NAD+ → 2-Octaprenyl-6-hydroxyphenol + 2 ADP + 3 H+ + NADH + 2 phosphate | cytosol | - | - | -
OHPHM: 2-octaprenyl-6-hydroxyphenol methylase | 2-Octaprenyl-6-hydroxyphenol + S-Adenosyl-L-methionine → 2-Octaprenyl-6-methoxyphenol + S-Adenosyl-L-homocysteine + H+ | cytosol | 2.1.1.222, 2.1.1.64 | - | -
OMPHHX3: 2-octaprenyl-6-methoxyphenol hydroxylase (anaerobic) | 2-Octaprenyl-6-methoxyphenol + 2 ATP + 3 H2O + NAD+ → 2-Octaprenyl-6-methoxy-1,4-benzoquinol + 2 ADP + 3 H+ + NADH + 2 phosphate | cytosol | 1.14.13.- | - | -
OMBZLM: 2-Octaprenyl-6-methoxy-benzoquinol methylase | 2-Octaprenyl-6-methoxy-1,4-benzoquinol + S-Adenosyl-L-methionine → 2-Octaprenyl-3-methyl-6-methoxy- 1,4-benzoquinol + S-Adenosyl-L-homocysteine + H+ | cytosol | 2.1.1.201 | - | -
OMMBLHX3: 2-Octaprenyl-3-methyl-6-methoxy-1,4-benzoquinol hydroxylase (anaerobic) | 2-Octaprenyl-3-methyl-6-methoxy- 1,4-benzoquinol + 2 ATP + 3 H2O + NAD+ → 2-Octaprenyl-3-methyl-5-hydroxy-6-methoxy-1,4-benzoquinol + 2 ADP + 3 H+ + NADH + 2 phosphate | cytosol | 1.14.13.- | - | -
DMQMT: 3-Dimethylubiquinonol 3-methyltransferase | 2-Octaprenyl-3-methyl-5-hydroxy-6-methoxy-1,4-benzoquinol + S-Adenosyl-L-methionine → S-Adenosyl-L-homocysteine + H+ + Ubiquinol-8 | cytosol | 2.1.1.64 | - | -
AMMQT72: S-adenosylmethione,2-demthylmenaquinone methyltransferase (menaquinone 7) | S-Adenosyl-L-homocysteine + Menaquinol 7 + NADP+ → 2-Demethylmenaquinone 7 + S-Adenosyl-L-methionine + NADPH | cytosol | - | - | -
DHNAOT7: 1,4-dihydroxy-2-naphthoate polyprenyltransferase | 2-Demethylmenaquinone 7 + CO2 + NADH + Diphosphate → 1,4-Dihydroxy-2-naphthoate + all-trans-Heptaprenyl diphosphate + NAD+ | cytosol | 2.5.1.74 | - | -
DHNAOT: 1,4-dihydroxy-2-naphthoate octaprenyltransferase | 1,4-Dihydroxy-2-naphthoate + all-trans-Octaprenyl diphosphate → 2-Demethylmenaquinone 8 + CO2 + H+ + Diphosphate | cytosol | - | 749509.5.1922.peg or 749509.5.3064.peg | -
AMMQT8r: S-adenosylmethione:2-demthylmenaquinone methyltransferase (menaquinone 8) | 2-Demethylmenaquinone 8 + S-Adenosyl-L-methionine ⇌ S-Adenosyl-L-homocysteine + H+ + Menaquinone 8 | cytosol | - | - | -
DHNAOT4: 1,4-dihydroxy-2-naphthoate octaprenyltransferase | 1,4-Dihydroxy-2-naphthoate + H+ + all-trans-Octaprenyl diphosphate → 2-Demethylmenaquinol 8 + CO2 + Diphosphate | cytosol | 2.5.1.74 | - | -
AMMQLT8: S-adenosylmethione:2-demthylmenaquinole methyltransferase (menaquinone 8) | 2-Demethylmenaquinol 8 + S-Adenosyl-L-methionine → S-Adenosyl-L-homocysteine + H+ + Menaquinol 8 | cytosol | 2.1.1.163 | - | -
2S6HCC: 2 succinyl 6 hydroxy 2 4 cyclohexadiene 1 carboxylate synthase | 2-Oxoglutarate + H+ + Isochorismate ⇌ 2-Succinyl-6-hydroxy-2,4-cyclohexadiene-1-carboxylate + CO2 + Pyruvate | cytosol | 4.2.99.20, 2.2.1.9 | - | -
SUCBZS: O-succinylbenzoate-CoA synthase | 2-Succinyl-6-hydroxy-2,4-cyclohexadiene-1-carboxylate → H2O + o-Succinylbenzoate | cytosol | 4.2.1.- | 749509.5.441.peg | -
SUCBZL: o-succinylbenzoate-CoA ligase | ATP + CoA + o-Succinylbenzoate → AMP + Diphosphate + O-Succinylbenzoyl-CoA | cytosol | 6.2.1.26 | 749509.5.437.peg | -
DHNAS: 1,4-dihydroxy-2-naphthoyl-CoA synthase | H+ + O-Succinylbenzoyl-CoA → 1,4-Dihydroxy-2-naphthoyl-CoA + H2O | cytosol | - | UMA_RS08870 | -
NCOAH: 1,4-dihydroxy-2-naphthoyl-CoA hydrolase | 1,4-Dihydroxy-2-naphthoyl-CoA + H2O → CoA + 1,4-Dihydroxy-2-naphthoate + H+ | cytosol | - | 749509.5.435.peg | -
NPHS: naphthoate synthase | O-Succinylbenzoyl-CoA → CoA + 1,4-Dihydroxy-2-naphthoate | cytosol | 4.1.3.36 | 749509.5.436.peg | -
ICHORS: isochorismate synthase | chorismate ⇌ Isochorismate | cytosol | 5.4.99.6 | 749509.5.438.peg | -
SEPHCHS: 2-succinyl-5-enolpyruvyl-6-hydroxy-3-cyclohexene-1-carboxylic-acid synthase | 2-Oxoglutarate + H+ + Isochorismate → 2-Succinyl-5-enolpyruvyl-6-hydroxy-3-cyclohexene-1-carboxylate + CO2 | cytosol | 2.2.1.9 | 749509.5.439.peg | -
SHCHCS3: 2-succinyl-6-hydroxy-2,4-cyclohexadiene-1-carboxylate synthase | 2-Succinyl-5-enolpyruvyl-6-hydroxy-3-cyclohexene-1-carboxylate → 2-Succinyl-6-hydroxy-2,4-cyclohexadiene-1-carboxylate + Pyruvate | cytosol | 4.2.99.20 | 749509.5.440.peg | -

Genes: 749509.5.1922.peg, 749509.5.3064.peg, UMA_RS08870, 749509.5.438.peg, 749509.5.435.peg, 749509.5.436.peg, 749509.5.439.peg, 749509.5.440.peg, 749509.5.437.peg, 749509.5.441.peg